Water-water cycle in an organism or community that the file does not name (part 15 of 17)
Subsystem of Model Exported from COBRA Toolbox (emilpaulitz/PCM), a genome-scale metabolic model of an organism or community that the file does not name. It holds 491 reactions and 61 genes.

421. photosystem II, EC 1.10.3.9
   2 H2O, water [chloroplast] + 4 H+, proton [chloroplast] + 4 Photon [chloroplast] + 2 Plastoquinone-9 [chloroplast] + 0.00851752 prot_G00051 [chloroplast] + 0.00847227 prot_G00218 [chloroplast] + 0.0043989 prot_G00343 [chloroplast] + 0.00585607 prot_G00358 [chloroplast] + 0.00354605 prot_G00440 [chloroplast] + 0.00411388 prot_G00501 [chloroplast] + 0.00334461 prot_G00683 [chloroplast] + 0.00721216 prot_G00953 [chloroplast] + 0.0106338 prot_G01359 [chloroplast] + 0.0170967 prot_G01574 [chloroplast] + 0.0118793 prot_G01575 [chloroplast] + 0.0033811 prot_G01577 [chloroplast] + 0.0254748 prot_G01667 [chloroplast] + 0.0144323 prot_P56761 [chloroplast] + 0.00342562 prot_P56779 [chloroplast] + 0.00150243 prot_P56781 [chloroplast] + 0.0025454 prot_P56782 [chloroplast] + 0.00239724 prot_P56790 [chloroplast] + 0.00163125 prot_P60129 [chloroplast] + 0.00139477 prot_P61839 [chloroplast] + 0.00161446 prot_P62095 [chloroplast] + 0.00152104 prot_P62100 [chloroplast] + 0.00138054 prot_P62109 [chloroplast] + 0.00172321 prot_P62113 [chloroplast] => O2, oxygen [chloroplast] + 4 H+, proton [thylakoidLumen] + 2 Plastoquinol-9 [chloroplast]
   Genes: ATws_4_CG10180 and ATws_4_CG10290 and ATws_4_CG10710 and ATws_4_CG10720 and AtCg00070 and AtCg00080 and AtCg00220 and AtCg00270 and AtCg00300 and AtCg00550 and AtCg00560 and AtCg00570 and AtCg00580 and AtCg00690 and AtCg00700 and ATws_4_1G15590 and ATws_4_1G43070 and ATws_4_1G60760 and ATws_4_1G71530 and ATws_4_2G14110 and ATws_4_2G29430 and ATws_4_3G30190 and ATws_4_4G28450 and ATws_4_5G64980

422. photosystem II, EC 1.10.3.9
   2 H2O, water [chloroplast] + 4 H+, proton [chloroplast] + 4 Photon [chloroplast] + 2 Plastoquinone-9 [chloroplast] + 0.00851752 prot_G00051 [chloroplast] + 0.00847227 prot_G00218 [chloroplast] + 0.0043989 prot_G00343 [chloroplast] + 0.00585607 prot_G00358 [chloroplast] + 0.00354605 prot_G00440 [chloroplast] + 0.00411388 prot_G00501 [chloroplast] + 0.00334461 prot_G00683 [chloroplast] + 0.00721216 prot_G00953 [chloroplast] + 0.0106338 prot_G01359 [chloroplast] + 0.0118793 prot_G01575 [chloroplast] + 0.0033811 prot_G01577 [chloroplast] + 0.0170967 prot_G01588 [chloroplast] + 0.0254748 prot_G01672 [chloroplast] + 0.0144323 prot_P56761 [chloroplast] + 0.00342562 prot_P56779 [chloroplast] + 0.00150243 prot_P56781 [chloroplast] + 0.0025454 prot_P56782 [chloroplast] + 0.00239724 prot_P56790 [chloroplast] + 0.00163125 prot_P60129 [chloroplast] + 0.00139477 prot_P61839 [chloroplast] + 0.00161446 prot_P62095 [chloroplast] + 0.00152104 prot_P62100 [chloroplast] + 0.00138054 prot_P62109 [chloroplast] + 0.00172321 prot_P62113 [chloroplast] => O2, oxygen [chloroplast] + 4 H+, proton [thylakoidLumen] + 2 Plastoquinol-9 [chloroplast]
   Genes: ATws_4_CG10180 and ATws_4_CG10400 and ATws_4_CG10590 and ATws_4_CG10720 and AtCg00070 and AtCg00080 and AtCg00220 and AtCg00270 and AtCg00300 and AtCg00550 and AtCg00560 and AtCg00570 and AtCg00580 and AtCg00690 and AtCg00700 and ATws_4_1G15590 and ATws_4_1G43070 and ATws_4_1G60760 and ATws_4_1G71530 and ATws_4_2G14110 and ATws_4_2G29430 and ATws_4_3G30190 and ATws_4_4G28450 and ATws_4_5G64980

423. photosystem II, EC 1.10.3.9
   2 H2O, water [chloroplast] + 4 H+, proton [chloroplast] + 4 Photon [chloroplast] + 2 Plastoquinone-9 [chloroplast] + 0.00851752 prot_G00051 [chloroplast] + 0.00847227 prot_G00218 [chloroplast] + 0.0043989 prot_G00343 [chloroplast] + 0.00585607 prot_G00358 [chloroplast] + 0.00354605 prot_G00440 [chloroplast] + 0.00411388 prot_G00501 [chloroplast] + 0.00334461 prot_G00683 [chloroplast] + 0.00721216 prot_G00953 [chloroplast] + 0.0106338 prot_G01359 [chloroplast] + 0.0118793 prot_G01575 [chloroplast] + 0.0170967 prot_G01588 [chloroplast] + 0.0033811 prot_G01625 [chloroplast] + 0.0254748 prot_G01667 [chloroplast] + 0.0144323 prot_P56761 [chloroplast] + 0.00342562 prot_P56779 [chloroplast] + 0.00150243 prot_P56781 [chloroplast] + 0.0025454 prot_P56782 [chloroplast] + 0.00239724 prot_P56790 [chloroplast] + 0.00163125 prot_P60129 [chloroplast] + 0.00139477 prot_P61839 [chloroplast] + 0.00161446 prot_P62095 [chloroplast] + 0.00152104 prot_P62100 [chloroplast] + 0.00138054 prot_P62109 [chloroplast] + 0.00172321 prot_P62113 [chloroplast] => O2, oxygen [chloroplast] + 4 H+, proton [thylakoidLumen] + 2 Plastoquinol-9 [chloroplast]
   Genes: ATws_4_CG10180 and ATws_4_CG10290 and ATws_4_CG10590 and ATws_4_CG10830 and AtCg00070 and AtCg00080 and AtCg00220 and AtCg00270 and AtCg00300 and AtCg00550 and AtCg00560 and AtCg00570 and AtCg00580 and AtCg00690 and AtCg00700 and ATws_4_1G15590 and ATws_4_1G43070 and ATws_4_1G60760 and ATws_4_1G71530 and ATws_4_2G14110 and ATws_4_2G29430 and ATws_4_3G30190 and ATws_4_4G28450 and ATws_4_5G64980

424. photosystem II, EC 1.10.3.9
   2 H2O, water [chloroplast] + 4 H+, proton [chloroplast] + 4 Photon [chloroplast] + 2 Plastoquinone-9 [chloroplast] + 0.00851752 prot_G00051 [chloroplast] + 0.00847227 prot_G00218 [chloroplast] + 0.0043989 prot_G00343 [chloroplast] + 0.00585607 prot_G00358 [chloroplast] + 0.00354605 prot_G00440 [chloroplast] + 0.00411388 prot_G00501 [chloroplast] + 0.00334461 prot_G00683 [chloroplast] + 0.00721216 prot_G00953 [chloroplast] + 0.0106338 prot_G01359 [chloroplast] + 0.0118793 prot_G01554 [chloroplast] + 0.0254748 prot_G01565 [chloroplast] + 0.0033811 prot_G01577 [chloroplast] + 0.0170967 prot_G01602 [chloroplast] + 0.0144323 prot_P56761 [chloroplast] + 0.00342562 prot_P56779 [chloroplast] + 0.00150243 prot_P56781 [chloroplast] + 0.0025454 prot_P56782 [chloroplast] + 0.00239724 prot_P56790 [chloroplast] + 0.00163125 prot_P60129 [chloroplast] + 0.00139477 prot_P61839 [chloroplast] + 0.00161446 prot_P62095 [chloroplast] + 0.00152104 prot_P62100 [chloroplast] + 0.00138054 prot_P62109 [chloroplast] + 0.00172321 prot_P62113 [chloroplast] => O2, oxygen [chloroplast] + 4 H+, proton [thylakoidLumen] + 2 Plastoquinol-9 [chloroplast]
   Genes: ATws_4_CG10110 and ATws_4_CG10240 and ATws_4_CG10720 and ATws_4_CG10820 and AtCg00070 and AtCg00080 and AtCg00220 and AtCg00270 and AtCg00300 and AtCg00550 and AtCg00560 and AtCg00570 and AtCg00580 and AtCg00690 and AtCg00700 and ATws_4_1G15590 and ATws_4_1G43070 and ATws_4_1G60760 and ATws_4_1G71530 and ATws_4_2G14110 and ATws_4_2G29430 and ATws_4_3G30190 and ATws_4_4G28450 and ATws_4_5G64980

425. photosystem II, EC 1.10.3.9
   2 H2O, water [chloroplast] + 4 H+, proton [chloroplast] + 4 Photon [chloroplast] + 2 Plastoquinone-9 [chloroplast] + 0.00851752 prot_G00051 [chloroplast] + 0.00847227 prot_G00218 [chloroplast] + 0.0043989 prot_G00343 [chloroplast] + 0.00585607 prot_G00358 [chloroplast] + 0.00354605 prot_G00440 [chloroplast] + 0.00411388 prot_G00501 [chloroplast] + 0.00334461 prot_G00683 [chloroplast] + 0.00721216 prot_G00953 [chloroplast] + 0.0106338 prot_G01359 [chloroplast] + 0.0118793 prot_G01554 [chloroplast] + 0.0254748 prot_G01565 [chloroplast] + 0.0170967 prot_G01574 [chloroplast] + 0.0033811 prot_G01625 [chloroplast] + 0.0144323 prot_P56761 [chloroplast] + 0.00342562 prot_P56779 [chloroplast] + 0.00150243 prot_P56781 [chloroplast] + 0.0025454 prot_P56782 [chloroplast] + 0.00239724 prot_P56790 [chloroplast] + 0.00163125 prot_P60129 [chloroplast] + 0.00139477 prot_P61839 [chloroplast] + 0.00161446 prot_P62095 [chloroplast] + 0.00152104 prot_P62100 [chloroplast] + 0.00138054 prot_P62109 [chloroplast] + 0.00172321 prot_P62113 [chloroplast] => O2, oxygen [chloroplast] + 4 H+, proton [thylakoidLumen] + 2 Plastoquinol-9 [chloroplast]
   Genes: ATws_4_CG10110 and ATws_4_CG10240 and ATws_4_CG10710 and ATws_4_CG10830 and AtCg00070 and AtCg00080 and AtCg00220 and AtCg00270 and AtCg00300 and AtCg00550 and AtCg00560 and AtCg00570 and AtCg00580 and AtCg00690 and AtCg00700 and ATws_4_1G15590 and ATws_4_1G43070 and ATws_4_1G60760 and ATws_4_1G71530 and ATws_4_2G14110 and ATws_4_2G29430 and ATws_4_3G30190 and ATws_4_4G28450 and ATws_4_5G64980

426. photosystem II, EC 1.10.3.9
   2 H2O, water [chloroplast] + 4 H+, proton [chloroplast] + 4 Photon [chloroplast] + 2 Plastoquinone-9 [chloroplast] + 0.00851752 prot_G00051 [chloroplast] + 0.00847227 prot_G00218 [chloroplast] + 0.0043989 prot_G00343 [chloroplast] + 0.00585607 prot_G00358 [chloroplast] + 0.00354605 prot_G00440 [chloroplast] + 0.00411388 prot_G00501 [chloroplast] + 0.00334461 prot_G00683 [chloroplast] + 0.00721216 prot_G00953 [chloroplast] + 0.0106338 prot_G01359 [chloroplast] + 0.0170967 prot_G01574 [chloroplast] + 0.0033811 prot_G01577 [chloroplast] + 0.0118793 prot_G01611 [chloroplast] + 0.0254748 prot_G01672 [chloroplast] + 0.0144323 prot_P56761 [chloroplast] + 0.00342562 prot_P56779 [chloroplast] + 0.00150243 prot_P56781 [chloroplast] + 0.0025454 prot_P56782 [chloroplast] + 0.00239724 prot_P56790 [chloroplast] + 0.00163125 prot_P60129 [chloroplast] + 0.00139477 prot_P61839 [chloroplast] + 0.00161446 prot_P62095 [chloroplast] + 0.00152104 prot_P62100 [chloroplast] + 0.00138054 prot_P62109 [chloroplast] + 0.00172321 prot_P62113 [chloroplast] => O2, oxygen [chloroplast] + 4 H+, proton [thylakoidLumen] + 2 Plastoquinol-9 [chloroplast]
   Genes: ATws_4_CG10030 and ATws_4_CG10400 and ATws_4_CG10710 and ATws_4_CG10720 and AtCg00070 and AtCg00080 and AtCg00220 and AtCg00270 and AtCg00300 and AtCg00550 and AtCg00560 and AtCg00570 and AtCg00580 and AtCg00690 and AtCg00700 and ATws_4_1G15590 and ATws_4_1G43070 and ATws_4_1G60760 and ATws_4_1G71530 and ATws_4_2G14110 and ATws_4_2G29430 and ATws_4_3G30190 and ATws_4_4G28450 and ATws_4_5G64980

427. photosystem II, EC 1.10.3.9
   2 H2O, water [chloroplast] + 4 H+, proton [chloroplast] + 4 Photon [chloroplast] + 2 Plastoquinone-9 [chloroplast] + 0.00851752 prot_G00051 [chloroplast] + 0.00847227 prot_G00218 [chloroplast] + 0.0043989 prot_G00343 [chloroplast] + 0.00585607 prot_G00358 [chloroplast] + 0.00354605 prot_G00440 [chloroplast] + 0.00411388 prot_G00501 [chloroplast] + 0.00334461 prot_G00683 [chloroplast] + 0.00721216 prot_G00953 [chloroplast] + 0.0106338 prot_G01359 [chloroplast] + 0.0033811 prot_G01577 [chloroplast] + 0.0170967 prot_G01602 [chloroplast] + 0.0118793 prot_G01611 [chloroplast] + 0.0254748 prot_G01667 [chloroplast] + 0.0144323 prot_P56761 [chloroplast] + 0.00342562 prot_P56779 [chloroplast] + 0.00150243 prot_P56781 [chloroplast] + 0.0025454 prot_P56782 [chloroplast] + 0.00239724 prot_P56790 [chloroplast] + 0.00163125 prot_P60129 [chloroplast] + 0.00139477 prot_P61839 [chloroplast] + 0.00161446 prot_P62095 [chloroplast] + 0.00152104 prot_P62100 [chloroplast] + 0.00138054 prot_P62109 [chloroplast] + 0.00172321 prot_P62113 [chloroplast] => O2, oxygen [chloroplast] + 4 H+, proton [thylakoidLumen] + 2 Plastoquinol-9 [chloroplast]
   Genes: ATws_4_CG10030 and ATws_4_CG10290 and ATws_4_CG10720 and ATws_4_CG10820 and AtCg00070 and AtCg00080 and AtCg00220 and AtCg00270 and AtCg00300 and AtCg00550 and AtCg00560 and AtCg00570 and AtCg00580 and AtCg00690 and AtCg00700 and ATws_4_1G15590 and ATws_4_1G43070 and ATws_4_1G60760 and ATws_4_1G71530 and ATws_4_2G14110 and ATws_4_2G29430 and ATws_4_3G30190 and ATws_4_4G28450 and ATws_4_5G64980

428. photosystem II, EC 1.10.3.9
   2 H2O, water [chloroplast] + 4 H+, proton [chloroplast] + 4 Photon [chloroplast] + 2 Plastoquinone-9 [chloroplast] + 0.00851752 prot_G00051 [chloroplast] + 0.00847227 prot_G00218 [chloroplast] + 0.0043989 prot_G00343 [chloroplast] + 0.00585607 prot_G00358 [chloroplast] + 0.00354605 prot_G00440 [chloroplast] + 0.00411388 prot_G00501 [chloroplast] + 0.00334461 prot_G00683 [chloroplast] + 0.00721216 prot_G00953 [chloroplast] + 0.0106338 prot_G01359 [chloroplast] + 0.0170967 prot_G01574 [chloroplast] + 0.0033811 prot_G01577 [chloroplast] + 0.0118793 prot_G01581 [chloroplast] + 0.0254748 prot_G01672 [chloroplast] + 0.0144323 prot_P56761 [chloroplast] + 0.00342562 prot_P56779 [chloroplast] + 0.00150243 prot_P56781 [chloroplast] + 0.0025454 prot_P56782 [chloroplast] + 0.00239724 prot_P56790 [chloroplast] + 0.00163125 prot_P60129 [chloroplast] + 0.00139477 prot_P61839 [chloroplast] + 0.00161446 prot_P62095 [chloroplast] + 0.00152104 prot_P62100 [chloroplast] + 0.00138054 prot_P62109 [chloroplast] + 0.00172321 prot_P62113 [chloroplast] => O2, oxygen [chloroplast] + 4 H+, proton [thylakoidLumen] + 2 Plastoquinol-9 [chloroplast]
   Genes: ATws_4_CG10400 and ATws_4_CG10710 and ATws_4_CG10720 and ATws_4_CG11260 and AtCg00070 and AtCg00080 and AtCg00220 and AtCg00270 and AtCg00300 and AtCg00550 and AtCg00560 and AtCg00570 and AtCg00580 and AtCg00690 and AtCg00700 and ATws_4_1G15590 and ATws_4_1G43070 and ATws_4_1G60760 and ATws_4_1G71530 and ATws_4_2G14110 and ATws_4_2G29430 and ATws_4_3G30190 and ATws_4_4G28450 and ATws_4_5G64980

429. photosystem II, EC 1.10.3.9
   2 H2O, water [chloroplast] + 4 H+, proton [chloroplast] + 4 Photon [chloroplast] + 2 Plastoquinone-9 [chloroplast] + 0.00851752 prot_G00051 [chloroplast] + 0.00847227 prot_G00218 [chloroplast] + 0.0043989 prot_G00343 [chloroplast] + 0.00585607 prot_G00358 [chloroplast] + 0.00354605 prot_G00440 [chloroplast] + 0.00411388 prot_G00501 [chloroplast] + 0.00334461 prot_G00683 [chloroplast] + 0.00721216 prot_G00953 [chloroplast] + 0.0106338 prot_G01359 [chloroplast] + 0.0170967 prot_G01574 [chloroplast] + 0.0118793 prot_G01611 [chloroplast] + 0.0033811 prot_G01625 [chloroplast] + 0.0254748 prot_G01667 [chloroplast] + 0.0144323 prot_P56761 [chloroplast] + 0.00342562 prot_P56779 [chloroplast] + 0.00150243 prot_P56781 [chloroplast] + 0.0025454 prot_P56782 [chloroplast] + 0.00239724 prot_P56790 [chloroplast] + 0.00163125 prot_P60129 [chloroplast] + 0.00139477 prot_P61839 [chloroplast] + 0.00161446 prot_P62095 [chloroplast] + 0.00152104 prot_P62100 [chloroplast] + 0.00138054 prot_P62109 [chloroplast] + 0.00172321 prot_P62113 [chloroplast] => O2, oxygen [chloroplast] + 4 H+, proton [thylakoidLumen] + 2 Plastoquinol-9 [chloroplast]
   Genes: ATws_4_CG10030 and ATws_4_CG10290 and ATws_4_CG10710 and ATws_4_CG10830 and AtCg00070 and AtCg00080 and AtCg00220 and AtCg00270 and AtCg00300 and AtCg00550 and AtCg00560 and AtCg00570 and AtCg00580 and AtCg00690 and AtCg00700 and ATws_4_1G15590 and ATws_4_1G43070 and ATws_4_1G60760 and ATws_4_1G71530 and ATws_4_2G14110 and ATws_4_2G29430 and ATws_4_3G30190 and ATws_4_4G28450 and ATws_4_5G64980

430. photosystem II, EC 1.10.3.9
   2 H2O, water [chloroplast] + 4 H+, proton [chloroplast] + 4 Photon [chloroplast] + 2 Plastoquinone-9 [chloroplast] + 0.00851752 prot_G00051 [chloroplast] + 0.00847227 prot_G00218 [chloroplast] + 0.0043989 prot_G00343 [chloroplast] + 0.00585607 prot_G00358 [chloroplast] + 0.00354605 prot_G00440 [chloroplast] + 0.00411388 prot_G00501 [chloroplast] + 0.00334461 prot_G00683 [chloroplast] + 0.00721216 prot_G00953 [chloroplast] + 0.0106338 prot_G01359 [chloroplast] + 0.0254748 prot_G01565 [chloroplast] + 0.0170967 prot_G01574 [chloroplast] + 0.0118793 prot_G01575 [chloroplast] + 0.0033811 prot_G01577 [chloroplast] + 0.0144323 prot_P56761 [chloroplast] + 0.00342562 prot_P56779 [chloroplast] + 0.00150243 prot_P56781 [chloroplast] + 0.0025454 prot_P56782 [chloroplast] + 0.00239724 prot_P56790 [chloroplast] + 0.00163125 prot_P60129 [chloroplast] + 0.00139477 prot_P61839 [chloroplast] + 0.00161446 prot_P62095 [chloroplast] + 0.00152104 prot_P62100 [chloroplast] + 0.00138054 prot_P62109 [chloroplast] + 0.00172321 prot_P62113 [chloroplast] => O2, oxygen [chloroplast] + 4 H+, proton [thylakoidLumen] + 2 Plastoquinol-9 [chloroplast]
   Genes: ATws_4_CG10180 and ATws_4_CG10240 and ATws_4_CG10710 and ATws_4_CG10720 and AtCg00070 and AtCg00080 and AtCg00220 and AtCg00270 and AtCg00300 and AtCg00550 and AtCg00560 and AtCg00570 and AtCg00580 and AtCg00690 and AtCg00700 and ATws_4_1G15590 and ATws_4_1G43070 and ATws_4_1G60760 and ATws_4_1G71530 and ATws_4_2G14110 and ATws_4_2G29430 and ATws_4_3G30190 and ATws_4_4G28450 and ATws_4_5G64980

431. photosystem II, EC 1.10.3.9
   2 H2O, water [chloroplast] + 4 H+, proton [chloroplast] + 4 Photon [chloroplast] + 2 Plastoquinone-9 [chloroplast] + 0.00851752 prot_G00051 [chloroplast] + 0.00847227 prot_G00218 [chloroplast] + 0.0043989 prot_G00343 [chloroplast] + 0.00585607 prot_G00358 [chloroplast] + 0.00354605 prot_G00440 [chloroplast] + 0.00411388 prot_G00501 [chloroplast] + 0.00334461 prot_G00683 [chloroplast] + 0.00721216 prot_G00953 [chloroplast] + 0.0106338 prot_G01359 [chloroplast] + 0.0170967 prot_G01588 [chloroplast] + 0.0118793 prot_G01611 [chloroplast] + 0.0033811 prot_G01625 [chloroplast] + 0.0254748 prot_G01672 [chloroplast] + 0.0144323 prot_P56761 [chloroplast] + 0.00342562 prot_P56779 [chloroplast] + 0.00150243 prot_P56781 [chloroplast] + 0.0025454 prot_P56782 [chloroplast] + 0.00239724 prot_P56790 [chloroplast] + 0.00163125 prot_P60129 [chloroplast] + 0.00139477 prot_P61839 [chloroplast] + 0.00161446 prot_P62095 [chloroplast] + 0.00152104 prot_P62100 [chloroplast] + 0.00138054 prot_P62109 [chloroplast] + 0.00172321 prot_P62113 [chloroplast] => O2, oxygen [chloroplast] + 4 H+, proton [thylakoidLumen] + 2 Plastoquinol-9 [chloroplast]
   Genes: ATws_4_CG10030 and ATws_4_CG10400 and ATws_4_CG10590 and ATws_4_CG10830 and AtCg00070 and AtCg00080 and AtCg00220 and AtCg00270 and AtCg00300 and AtCg00550 and AtCg00560 and AtCg00570 and AtCg00580 and AtCg00690 and AtCg00700 and ATws_4_1G15590 and ATws_4_1G43070 and ATws_4_1G60760 and ATws_4_1G71530 and ATws_4_2G14110 and ATws_4_2G29430 and ATws_4_3G30190 and ATws_4_4G28450 and ATws_4_5G64980

432. photosystem II, EC 1.10.3.9
   2 H2O, water [chloroplast] + 4 H+, proton [chloroplast] + 4 Photon [chloroplast] + 2 Plastoquinone-9 [chloroplast] + 0.00851752 prot_G00051 [chloroplast] + 0.00847227 prot_G00218 [chloroplast] + 0.0043989 prot_G00343 [chloroplast] + 0.00585607 prot_G00358 [chloroplast] + 0.00354605 prot_G00440 [chloroplast] + 0.00411388 prot_G00501 [chloroplast] + 0.00334461 prot_G00683 [chloroplast] + 0.00721216 prot_G00953 [chloroplast] + 0.0106338 prot_G01359 [chloroplast] + 0.0254748 prot_G01565 [chloroplast] + 0.0118793 prot_G01575 [chloroplast] + 0.0170967 prot_G01588 [chloroplast] + 0.0033811 prot_G01625 [chloroplast] + 0.0144323 prot_P56761 [chloroplast] + 0.00342562 prot_P56779 [chloroplast] + 0.00150243 prot_P56781 [chloroplast] + 0.0025454 prot_P56782 [chloroplast] + 0.00239724 prot_P56790 [chloroplast] + 0.00163125 prot_P60129 [chloroplast] + 0.00139477 prot_P61839 [chloroplast] + 0.00161446 prot_P62095 [chloroplast] + 0.00152104 prot_P62100 [chloroplast] + 0.00138054 prot_P62109 [chloroplast] + 0.00172321 prot_P62113 [chloroplast] => O2, oxygen [chloroplast] + 4 H+, proton [thylakoidLumen] + 2 Plastoquinol-9 [chloroplast]
   Genes: ATws_4_CG10180 and ATws_4_CG10240 and ATws_4_CG10590 and ATws_4_CG10830 and AtCg00070 and AtCg00080 and AtCg00220 and AtCg00270 and AtCg00300 and AtCg00550 and AtCg00560 and AtCg00570 and AtCg00580 and AtCg00690 and AtCg00700 and ATws_4_1G15590 and ATws_4_1G43070 and ATws_4_1G60760 and ATws_4_1G71530 and ATws_4_2G14110 and ATws_4_2G29430 and ATws_4_3G30190 and ATws_4_4G28450 and ATws_4_5G64980

433. photosystem II, EC 1.10.3.9
   2 H2O, water [chloroplast] + 4 H+, proton [chloroplast] + 4 Photon [chloroplast] + 2 Plastoquinone-9 [chloroplast] + 0.00851752 prot_G00051 [chloroplast] + 0.00847227 prot_G00218 [chloroplast] + 0.0043989 prot_G00343 [chloroplast] + 0.00585607 prot_G00358 [chloroplast] + 0.00354605 prot_G00440 [chloroplast] + 0.00411388 prot_G00501 [chloroplast] + 0.00334461 prot_G00683 [chloroplast] + 0.00721216 prot_G00953 [chloroplast] + 0.0106338 prot_G01359 [chloroplast] + 0.0118793 prot_G01554 [chloroplast] + 0.0170967 prot_G01574 [chloroplast] + 0.0033811 prot_G01577 [chloroplast] + 0.0254748 prot_G01667 [chloroplast] + 0.0144323 prot_P56761 [chloroplast] + 0.00342562 prot_P56779 [chloroplast] + 0.00150243 prot_P56781 [chloroplast] + 0.0025454 prot_P56782 [chloroplast] + 0.00239724 prot_P56790 [chloroplast] + 0.00163125 prot_P60129 [chloroplast] + 0.00139477 prot_P61839 [chloroplast] + 0.00161446 prot_P62095 [chloroplast] + 0.00152104 prot_P62100 [chloroplast] + 0.00138054 prot_P62109 [chloroplast] + 0.00172321 prot_P62113 [chloroplast] => O2, oxygen [chloroplast] + 4 H+, proton [thylakoidLumen] + 2 Plastoquinol-9 [chloroplast]
   Genes: ATws_4_CG10110 and ATws_4_CG10290 and ATws_4_CG10710 and ATws_4_CG10720 and AtCg00070 and AtCg00080 and AtCg00220 and AtCg00270 and AtCg00300 and AtCg00550 and AtCg00560 and AtCg00570 and AtCg00580 and AtCg00690 and AtCg00700 and ATws_4_1G15590 and ATws_4_1G43070 and ATws_4_1G60760 and ATws_4_1G71530 and ATws_4_2G14110 and ATws_4_2G29430 and ATws_4_3G30190 and ATws_4_4G28450 and ATws_4_5G64980

434. photosystem II, EC 1.10.3.9
   2 H2O, water [chloroplast] + 4 H+, proton [chloroplast] + 4 Photon [chloroplast] + 2 Plastoquinone-9 [chloroplast] + 0.00851752 prot_G00051 [chloroplast] + 0.00847227 prot_G00218 [chloroplast] + 0.0043989 prot_G00343 [chloroplast] + 0.00585607 prot_G00358 [chloroplast] + 0.00354605 prot_G00440 [chloroplast] + 0.00411388 prot_G00501 [chloroplast] + 0.00334461 prot_G00683 [chloroplast] + 0.00721216 prot_G00953 [chloroplast] + 0.0106338 prot_G01359 [chloroplast] + 0.0118793 prot_G01554 [chloroplast] + 0.0033811 prot_G01577 [chloroplast] + 0.0170967 prot_G01588 [chloroplast] + 0.0254748 prot_G01672 [chloroplast] + 0.0144323 prot_P56761 [chloroplast] + 0.00342562 prot_P56779 [chloroplast] + 0.00150243 prot_P56781 [chloroplast] + 0.0025454 prot_P56782 [chloroplast] + 0.00239724 prot_P56790 [chloroplast] + 0.00163125 prot_P60129 [chloroplast] + 0.00139477 prot_P61839 [chloroplast] + 0.00161446 prot_P62095 [chloroplast] + 0.00152104 prot_P62100 [chloroplast] + 0.00138054 prot_P62109 [chloroplast] + 0.00172321 prot_P62113 [chloroplast] => O2, oxygen [chloroplast] + 4 H+, proton [thylakoidLumen] + 2 Plastoquinol-9 [chloroplast]
   Genes: ATws_4_CG10110 and ATws_4_CG10400 and ATws_4_CG10590 and ATws_4_CG10720 and AtCg00070 and AtCg00080 and AtCg00220 and AtCg00270 and AtCg00300 and AtCg00550 and AtCg00560 and AtCg00570 and AtCg00580 and AtCg00690 and AtCg00700 and ATws_4_1G15590 and ATws_4_1G43070 and ATws_4_1G60760 and ATws_4_1G71530 and ATws_4_2G14110 and ATws_4_2G29430 and ATws_4_3G30190 and ATws_4_4G28450 and ATws_4_5G64980

435. photosystem II, EC 1.10.3.9
   2 H2O, water [chloroplast] + 4 H+, proton [chloroplast] + 4 Photon [chloroplast] + 2 Plastoquinone-9 [chloroplast] + 0.00851752 prot_G00051 [chloroplast] + 0.00847227 prot_G00218 [chloroplast] + 0.0043989 prot_G00343 [chloroplast] + 0.00585607 prot_G00358 [chloroplast] + 0.00354605 prot_G00440 [chloroplast] + 0.00411388 prot_G00501 [chloroplast] + 0.00334461 prot_G00683 [chloroplast] + 0.00721216 prot_G00953 [chloroplast] + 0.0106338 prot_G01359 [chloroplast] + 0.0118793 prot_G01554 [chloroplast] + 0.0170967 prot_G01588 [chloroplast] + 0.0033811 prot_G01625 [chloroplast] + 0.0254748 prot_G01667 [chloroplast] + 0.0144323 prot_P56761 [chloroplast] + 0.00342562 prot_P56779 [chloroplast] + 0.00150243 prot_P56781 [chloroplast] + 0.0025454 prot_P56782 [chloroplast] + 0.00239724 prot_P56790 [chloroplast] + 0.00163125 prot_P60129 [chloroplast] + 0.00139477 prot_P61839 [chloroplast] + 0.00161446 prot_P62095 [chloroplast] + 0.00152104 prot_P62100 [chloroplast] + 0.00138054 prot_P62109 [chloroplast] + 0.00172321 prot_P62113 [chloroplast] => O2, oxygen [chloroplast] + 4 H+, proton [thylakoidLumen] + 2 Plastoquinol-9 [chloroplast]
   Genes: ATws_4_CG10110 and ATws_4_CG10290 and ATws_4_CG10590 and ATws_4_CG10830 and AtCg00070 and AtCg00080 and AtCg00220 and AtCg00270 and AtCg00300 and AtCg00550 and AtCg00560 and AtCg00570 and AtCg00580 and AtCg00690 and AtCg00700 and ATws_4_1G15590 and ATws_4_1G43070 and ATws_4_1G60760 and ATws_4_1G71530 and ATws_4_2G14110 and ATws_4_2G29430 and ATws_4_3G30190 and ATws_4_4G28450 and ATws_4_5G64980

436. photosystem II, EC 1.10.3.9
   2 H2O, water [chloroplast] + 4 H+, proton [chloroplast] + 4 Photon [chloroplast] + 2 Plastoquinone-9 [chloroplast] + 0.00851752 prot_G00051 [chloroplast] + 0.00847227 prot_G00218 [chloroplast] + 0.0043989 prot_G00343 [chloroplast] + 0.00585607 prot_G00358 [chloroplast] + 0.00354605 prot_G00440 [chloroplast] + 0.00411388 prot_G00501 [chloroplast] + 0.00334461 prot_G00683 [chloroplast] + 0.00721216 prot_G00953 [chloroplast] + 0.0106338 prot_G01359 [chloroplast] + 0.0254748 prot_G01565 [chloroplast] + 0.0033811 prot_G01577 [chloroplast] + 0.0170967 prot_G01602 [chloroplast] + 0.0118793 prot_G01611 [chloroplast] + 0.0144323 prot_P56761 [chloroplast] + 0.00342562 prot_P56779 [chloroplast] + 0.00150243 prot_P56781 [chloroplast] + 0.0025454 prot_P56782 [chloroplast] + 0.00239724 prot_P56790 [chloroplast] + 0.00163125 prot_P60129 [chloroplast] + 0.00139477 prot_P61839 [chloroplast] + 0.00161446 prot_P62095 [chloroplast] + 0.00152104 prot_P62100 [chloroplast] + 0.00138054 prot_P62109 [chloroplast] + 0.00172321 prot_P62113 [chloroplast] => O2, oxygen [chloroplast] + 4 H+, proton [thylakoidLumen] + 2 Plastoquinol-9 [chloroplast]
   Genes: ATws_4_CG10030 and ATws_4_CG10240 and ATws_4_CG10720 and ATws_4_CG10820 and AtCg00070 and AtCg00080 and AtCg00220 and AtCg00270 and AtCg00300 and AtCg00550 and AtCg00560 and AtCg00570 and AtCg00580 and AtCg00690 and AtCg00700 and ATws_4_1G15590 and ATws_4_1G43070 and ATws_4_1G60760 and ATws_4_1G71530 and ATws_4_2G14110 and ATws_4_2G29430 and ATws_4_3G30190 and ATws_4_4G28450 and ATws_4_5G64980

437. photosystem II, EC 1.10.3.9
   2 H2O, water [chloroplast] + 4 H+, proton [chloroplast] + 4 Photon [chloroplast] + 2 Plastoquinone-9 [chloroplast] + 0.00851752 prot_G00051 [chloroplast] + 0.00847227 prot_G00218 [chloroplast] + 0.0043989 prot_G00343 [chloroplast] + 0.00585607 prot_G00358 [chloroplast] + 0.00354605 prot_G00440 [chloroplast] + 0.00411388 prot_G00501 [chloroplast] + 0.00334461 prot_G00683 [chloroplast] + 0.00721216 prot_G00953 [chloroplast] + 0.0106338 prot_G01359 [chloroplast] + 0.0254748 prot_G01565 [chloroplast] + 0.0170967 prot_G01574 [chloroplast] + 0.0118793 prot_G01611 [chloroplast] + 0.0033811 prot_G01625 [chloroplast] + 0.0144323 prot_P56761 [chloroplast] + 0.00342562 prot_P56779 [chloroplast] + 0.00150243 prot_P56781 [chloroplast] + 0.0025454 prot_P56782 [chloroplast] + 0.00239724 prot_P56790 [chloroplast] + 0.00163125 prot_P60129 [chloroplast] + 0.00139477 prot_P61839 [chloroplast] + 0.00161446 prot_P62095 [chloroplast] + 0.00152104 prot_P62100 [chloroplast] + 0.00138054 prot_P62109 [chloroplast] + 0.00172321 prot_P62113 [chloroplast] => O2, oxygen [chloroplast] + 4 H+, proton [thylakoidLumen] + 2 Plastoquinol-9 [chloroplast]
   Genes: ATws_4_CG10030 and ATws_4_CG10240 and ATws_4_CG10710 and ATws_4_CG10830 and AtCg00070 and AtCg00080 and AtCg00220 and AtCg00270 and AtCg00300 and AtCg00550 and AtCg00560 and AtCg00570 and AtCg00580 and AtCg00690 and AtCg00700 and ATws_4_1G15590 and ATws_4_1G43070 and ATws_4_1G60760 and ATws_4_1G71530 and ATws_4_2G14110 and ATws_4_2G29430 and ATws_4_3G30190 and ATws_4_4G28450 and ATws_4_5G64980

438. photosystem II, EC 1.10.3.9
   2 H2O, water [chloroplast] + 4 H+, proton [chloroplast] + 4 Photon [chloroplast] + 2 Plastoquinone-9 [chloroplast] + 0.00851752 prot_G00051 [chloroplast] + 0.00847227 prot_G00218 [chloroplast] + 0.0043989 prot_G00343 [chloroplast] + 0.00585607 prot_G00358 [chloroplast] + 0.00354605 prot_G00440 [chloroplast] + 0.00411388 prot_G00501 [chloroplast] + 0.00334461 prot_G00683 [chloroplast] + 0.00721216 prot_G00953 [chloroplast] + 0.0106338 prot_G01359 [chloroplast] + 0.0118793 prot_G01575 [chloroplast] + 0.0033811 prot_G01577 [chloroplast] + 0.0170967 prot_G01588 [chloroplast] + 0.0254748 prot_G01667 [chloroplast] + 0.0144323 prot_P56761 [chloroplast] + 0.00342562 prot_P56779 [chloroplast] + 0.00150243 prot_P56781 [chloroplast] + 0.0025454 prot_P56782 [chloroplast] + 0.00239724 prot_P56790 [chloroplast] + 0.00163125 prot_P60129 [chloroplast] + 0.00139477 prot_P61839 [chloroplast] + 0.00161446 prot_P62095 [chloroplast] + 0.00152104 prot_P62100 [chloroplast] + 0.00138054 prot_P62109 [chloroplast] + 0.00172321 prot_P62113 [chloroplast] => O2, oxygen [chloroplast] + 4 H+, proton [thylakoidLumen] + 2 Plastoquinol-9 [chloroplast]
   Genes: ATws_4_CG10180 and ATws_4_CG10290 and ATws_4_CG10590 and ATws_4_CG10720 and AtCg00070 and AtCg00080 and AtCg00220 and AtCg00270 and AtCg00300 and AtCg00550 and AtCg00560 and AtCg00570 and AtCg00580 and AtCg00690 and AtCg00700 and ATws_4_1G15590 and ATws_4_1G43070 and ATws_4_1G60760 and ATws_4_1G71530 and ATws_4_2G14110 and ATws_4_2G29430 and ATws_4_3G30190 and ATws_4_4G28450 and ATws_4_5G64980

439. photosystem II, EC 1.10.3.9
   2 H2O, water [chloroplast] + 4 H+, proton [chloroplast] + 4 Photon [chloroplast] + 2 Plastoquinone-9 [chloroplast] + 0.00851752 prot_G00051 [chloroplast] + 0.00847227 prot_G00218 [chloroplast] + 0.0043989 prot_G00343 [chloroplast] + 0.00585607 prot_G00358 [chloroplast] + 0.00354605 prot_G00440 [chloroplast] + 0.00411388 prot_G00501 [chloroplast] + 0.00334461 prot_G00683 [chloroplast] + 0.00721216 prot_G00953 [chloroplast] + 0.0106338 prot_G01359 [chloroplast] + 0.0033811 prot_G01577 [chloroplast] + 0.0118793 prot_G01581 [chloroplast] + 0.0170967 prot_G01602 [chloroplast] + 0.0254748 prot_G01667 [chloroplast] + 0.0144323 prot_P56761 [chloroplast] + 0.00342562 prot_P56779 [chloroplast] + 0.00150243 prot_P56781 [chloroplast] + 0.0025454 prot_P56782 [chloroplast] + 0.00239724 prot_P56790 [chloroplast] + 0.00163125 prot_P60129 [chloroplast] + 0.00139477 prot_P61839 [chloroplast] + 0.00161446 prot_P62095 [chloroplast] + 0.00152104 prot_P62100 [chloroplast] + 0.00138054 prot_P62109 [chloroplast] + 0.00172321 prot_P62113 [chloroplast] => O2, oxygen [chloroplast] + 4 H+, proton [thylakoidLumen] + 2 Plastoquinol-9 [chloroplast]
   Genes: ATws_4_CG10290 and ATws_4_CG10720 and ATws_4_CG10820 and ATws_4_CG11260 and AtCg00070 and AtCg00080 and AtCg00220 and AtCg00270 and AtCg00300 and AtCg00550 and AtCg00560 and AtCg00570 and AtCg00580 and AtCg00690 and AtCg00700 and ATws_4_1G15590 and ATws_4_1G43070 and ATws_4_1G60760 and ATws_4_1G71530 and ATws_4_2G14110 and ATws_4_2G29430 and ATws_4_3G30190 and ATws_4_4G28450 and ATws_4_5G64980

440. photosystem II, EC 1.10.3.9
   2 H2O, water [chloroplast] + 4 H+, proton [chloroplast] + 4 Photon [chloroplast] + 2 Plastoquinone-9 [chloroplast] + 0.00851752 prot_G00051 [chloroplast] + 0.00847227 prot_G00218 [chloroplast] + 0.0043989 prot_G00343 [chloroplast] + 0.00585607 prot_G00358 [chloroplast] + 0.00354605 prot_G00440 [chloroplast] + 0.00411388 prot_G00501 [chloroplast] + 0.00334461 prot_G00683 [chloroplast] + 0.00721216 prot_G00953 [chloroplast] + 0.0106338 prot_G01359 [chloroplast] + 0.0118793 prot_G01554 [chloroplast] + 0.0254748 prot_G01565 [chloroplast] + 0.0170967 prot_G01574 [chloroplast] + 0.0033811 prot_G01577 [chloroplast] + 0.0144323 prot_P56761 [chloroplast] + 0.00342562 prot_P56779 [chloroplast] + 0.00150243 prot_P56781 [chloroplast] + 0.0025454 prot_P56782 [chloroplast] + 0.00239724 prot_P56790 [chloroplast] + 0.00163125 prot_P60129 [chloroplast] + 0.00139477 prot_P61839 [chloroplast] + 0.00161446 prot_P62095 [chloroplast] + 0.00152104 prot_P62100 [chloroplast] + 0.00138054 prot_P62109 [chloroplast] + 0.00172321 prot_P62113 [chloroplast] => O2, oxygen [chloroplast] + 4 H+, proton [thylakoidLumen] + 2 Plastoquinol-9 [chloroplast]
   Genes: ATws_4_CG10110 and ATws_4_CG10240 and ATws_4_CG10710 and ATws_4_CG10720 and AtCg00070 and AtCg00080 and AtCg00220 and AtCg00270 and AtCg00300 and AtCg00550 and AtCg00560 and AtCg00570 and AtCg00580 and AtCg00690 and AtCg00700 and ATws_4_1G15590 and ATws_4_1G43070 and ATws_4_1G60760 and ATws_4_1G71530 and ATws_4_2G14110 and ATws_4_2G29430 and ATws_4_3G30190 and ATws_4_4G28450 and ATws_4_5G64980

441. photosystem II, EC 1.10.3.9
   2 H2O, water [chloroplast] + 4 H+, proton [chloroplast] + 4 Photon [chloroplast] + 2 Plastoquinone-9 [chloroplast] + 0.00851752 prot_G00051 [chloroplast] + 0.00847227 prot_G00218 [chloroplast] + 0.0043989 prot_G00343 [chloroplast] + 0.00585607 prot_G00358 [chloroplast] + 0.00354605 prot_G00440 [chloroplast] + 0.00411388 prot_G00501 [chloroplast] + 0.00334461 prot_G00683 [chloroplast] + 0.00721216 prot_G00953 [chloroplast] + 0.0106338 prot_G01359 [chloroplast] + 0.0118793 prot_G01554 [chloroplast] + 0.0254748 prot_G01565 [chloroplast] + 0.0170967 prot_G01588 [chloroplast] + 0.0033811 prot_G01625 [chloroplast] + 0.0144323 prot_P56761 [chloroplast] + 0.00342562 prot_P56779 [chloroplast] + 0.00150243 prot_P56781 [chloroplast] + 0.0025454 prot_P56782 [chloroplast] + 0.00239724 prot_P56790 [chloroplast] + 0.00163125 prot_P60129 [chloroplast] + 0.00139477 prot_P61839 [chloroplast] + 0.00161446 prot_P62095 [chloroplast] + 0.00152104 prot_P62100 [chloroplast] + 0.00138054 prot_P62109 [chloroplast] + 0.00172321 prot_P62113 [chloroplast] => O2, oxygen [chloroplast] + 4 H+, proton [thylakoidLumen] + 2 Plastoquinol-9 [chloroplast]
   Genes: ATws_4_CG10110 and ATws_4_CG10240 and ATws_4_CG10590 and ATws_4_CG10830 and AtCg00070 and AtCg00080 and AtCg00220 and AtCg00270 and AtCg00300 and AtCg00550 and AtCg00560 and AtCg00570 and AtCg00580 and AtCg00690 and AtCg00700 and ATws_4_1G15590 and ATws_4_1G43070 and ATws_4_1G60760 and ATws_4_1G71530 and ATws_4_2G14110 and ATws_4_2G29430 and ATws_4_3G30190 and ATws_4_4G28450 and ATws_4_5G64980

442. photosystem II, EC 1.10.3.9
   2 H2O, water [chloroplast] + 4 H+, proton [chloroplast] + 4 Photon [chloroplast] + 2 Plastoquinone-9 [chloroplast] + 0.00851752 prot_G00051 [chloroplast] + 0.00847227 prot_G00218 [chloroplast] + 0.0043989 prot_G00343 [chloroplast] + 0.00585607 prot_G00358 [chloroplast] + 0.00354605 prot_G00440 [chloroplast] + 0.00411388 prot_G00501 [chloroplast] + 0.00334461 prot_G00683 [chloroplast] + 0.00721216 prot_G00953 [chloroplast] + 0.0106338 prot_G01359 [chloroplast] + 0.0170967 prot_G01574 [chloroplast] + 0.0033811 prot_G01577 [chloroplast] + 0.0118793 prot_G01611 [chloroplast] + 0.0254748 prot_G01667 [chloroplast] + 0.0144323 prot_P56761 [chloroplast] + 0.00342562 prot_P56779 [chloroplast] + 0.00150243 prot_P56781 [chloroplast] + 0.0025454 prot_P56782 [chloroplast] + 0.00239724 prot_P56790 [chloroplast] + 0.00163125 prot_P60129 [chloroplast] + 0.00139477 prot_P61839 [chloroplast] + 0.00161446 prot_P62095 [chloroplast] + 0.00152104 prot_P62100 [chloroplast] + 0.00138054 prot_P62109 [chloroplast] + 0.00172321 prot_P62113 [chloroplast] => O2, oxygen [chloroplast] + 4 H+, proton [thylakoidLumen] + 2 Plastoquinol-9 [chloroplast]
   Genes: ATws_4_CG10030 and ATws_4_CG10290 and ATws_4_CG10710 and ATws_4_CG10720 and AtCg00070 and AtCg00080 and AtCg00220 and AtCg00270 and AtCg00300 and AtCg00550 and AtCg00560 and AtCg00570 and AtCg00580 and AtCg00690 and AtCg00700 and ATws_4_1G15590 and ATws_4_1G43070 and ATws_4_1G60760 and ATws_4_1G71530 and ATws_4_2G14110 and ATws_4_2G29430 and ATws_4_3G30190 and ATws_4_4G28450 and ATws_4_5G64980

443. photosystem II, EC 1.10.3.9
   2 H2O, water [chloroplast] + 4 H+, proton [chloroplast] + 4 Photon [chloroplast] + 2 Plastoquinone-9 [chloroplast] + 0.00851752 prot_G00051 [chloroplast] + 0.00847227 prot_G00218 [chloroplast] + 0.0043989 prot_G00343 [chloroplast] + 0.00585607 prot_G00358 [chloroplast] + 0.00354605 prot_G00440 [chloroplast] + 0.00411388 prot_G00501 [chloroplast] + 0.00334461 prot_G00683 [chloroplast] + 0.00721216 prot_G00953 [chloroplast] + 0.0106338 prot_G01359 [chloroplast] + 0.0033811 prot_G01577 [chloroplast] + 0.0170967 prot_G01588 [chloroplast] + 0.0118793 prot_G01611 [chloroplast] + 0.0254748 prot_G01672 [chloroplast] + 0.0144323 prot_P56761 [chloroplast] + 0.00342562 prot_P56779 [chloroplast] + 0.00150243 prot_P56781 [chloroplast] + 0.0025454 prot_P56782 [chloroplast] + 0.00239724 prot_P56790 [chloroplast] + 0.00163125 prot_P60129 [chloroplast] + 0.00139477 prot_P61839 [chloroplast] + 0.00161446 prot_P62095 [chloroplast] + 0.00152104 prot_P62100 [chloroplast] + 0.00138054 prot_P62109 [chloroplast] + 0.00172321 prot_P62113 [chloroplast] => O2, oxygen [chloroplast] + 4 H+, proton [thylakoidLumen] + 2 Plastoquinol-9 [chloroplast]
   Genes: ATws_4_CG10030 and ATws_4_CG10400 and ATws_4_CG10590 and ATws_4_CG10720 and AtCg00070 and AtCg00080 and AtCg00220 and AtCg00270 and AtCg00300 and AtCg00550 and AtCg00560 and AtCg00570 and AtCg00580 and AtCg00690 and AtCg00700 and ATws_4_1G15590 and ATws_4_1G43070 and ATws_4_1G60760 and ATws_4_1G71530 and ATws_4_2G14110 and ATws_4_2G29430 and ATws_4_3G30190 and ATws_4_4G28450 and ATws_4_5G64980